Base excision repair - Listeria monocytogenes SLCC2540 (serotype 3b)
KEGG pathway lmot03410
Organism: Listeria monocytogenes SLCC2540 (serotype 3b) (Prokaryotes > Bacteria > Bacilli > Listeria)
Projected from a reference pathway through KEGG orthologs, so not all of it need apply to this organism.
Class: Genetic Information Processing > Replication and repair

Base excision repair (BER) is the predominant DNA damage repair pathway for the processing of small base lesions, derived from oxidation and alkylation damages. BER is normally defined as DNA repair initiated by lesion-specific DNA glycosylases and completed by either of the two sub-pathways: short-patch BER where only one nucleotide is replaced and long-patch BER where 2-13 nucleotides are replaced. Each sub-pathway of BER relies on the formation of protein complexes that assemble at the site of the DNA lesion and facilitate repair in a coordinated fashion. This process of complex formation appears to provide an increase in specificity and efficiency to the BER pathway, thereby facilitating the maintenance of genome integrity by preventing the accumulation of highly toxic repair intermediates.

## Genes
- nth (LMOSLCC2540_1975): endonuclease III [K10773; EC 3.2.2.-, 4.2.99.18]
- ung-1 (LMOSLCC2540_0402): uracil-DNA glycosylase [K03648; EC 3.2.2.27]
- ung-2 (LMOSLCC2540_1207): uracil-DNA glycosylase [K03648; EC 3.2.2.27]
- mutY (LMOSLCC2540_1772): A/G-specific adenine glycosylase [K03575; EC 3.2.2.31]
- LMOSLCC2540_0927: putative 3-methyladenine DNA glycosylase [K03652; EC 3.2.2.21]
- mutM (LMOSLCC2540_1644): formamidopyrimidine-DNA glycosylase [K10563; EC 3.2.2.23, 4.2.99.18]
- tag (LMOSLCC2540_1719): DNA-3-methyladenine glycosylase I [K01246; EC 3.2.2.20]
- exoA (LMOSLCC2540_1862): exodeoxyribonuclease [K01142; EC 3.1.11.2]
- nfo (LMOSLCC2540_1528): apurinic endonuclease IV [K01151; EC 3.1.21.2]
- polA (LMOSLCC2540_1645): DNA polymerase I [K02335; EC 2.7.7.7]
- recJ (LMOSLCC2540_1604): single-stranded-DNA-specific exonuclease [K07462; EC 3.1.-.-]
- ligA (LMOSLCC2540_1838): DNA ligase, NAD-dependent [K01972; EC 6.5.1.2]
